temp_beforeGIMME (diCenzo-Lab/011_2023_Soybean_FBA): bja00410
Organism: an organism or community that the file does not name
5 reactions and 16 genes.
The model file names no subsystems; reactions are grouped by the subsystem or pathway that their identifiers have in BiGG, VMH, KEGG or MetaCyc, so a group may be only a fragment of its pathway.

reaction | equation | compartment | EC | gene rule | PMID
Bacteroid_DURADx | Bacteroid_56dura + Bacteroid_nad → Bacteroid_h + Bacteroid_nadh + Bacteroid_ura | cytosol | - | - | -
Bacteroid_MCD | Bacteroid_h + Bacteroid_malcoa → Bacteroid_accoa + Bacteroid_co2 | cytosol | - | Bacteroid_blr6729 | -
Bacteroid_ACMCT | Bacteroid_accoa + Bacteroid_malon → Bacteroid_ac + Bacteroid_malcoa | cytosol | - | - | -
Bacteroid_MASOR | Bacteroid_h2o + Bacteroid_msa + Bacteroid_nad → 2 Bacteroid_h + Bacteroid_malon + Bacteroid_nadh | cytosol | - | - | -
Bacteroid_PPCOAOR | Bacteroid_fadh2 + Bacteroid_pp2coa → Bacteroid_fad + Bacteroid_h + Bacteroid_ppcoa | cytosol | - | Bacteroid_bll0958 or Bacteroid_bll2940 or Bacteroid_bll6283 or Bacteroid_bll6363 or Bacteroid_bll6377 or Bacteroid_bll6791 or Bacteroid_blr0119 or Bacteroid_blr0120 or Bacteroid_blr0138 or Bacteroid_blr0981 or Bacteroid_blr2947 or Bacteroid_blr2989 or Bacteroid_blr3304 or Bacteroid_blr3437 or Bacteroid_blr7270 | -

Genes: Bacteroid_blr6729, Bacteroid_bll0958, Bacteroid_bll2940, Bacteroid_bll6283, Bacteroid_bll6363, Bacteroid_bll6377, Bacteroid_bll6791, Bacteroid_blr0119, Bacteroid_blr0120, Bacteroid_blr0138, Bacteroid_blr0981, Bacteroid_blr2947, Bacteroid_blr2989, Bacteroid_blr3304, Bacteroid_blr3437, Bacteroid_blr7270